Pyrimidine synthesis in Stenotrophomonas maltophilia RR 10
Subsystem of AGORA2 Stenotrophomonas maltophilia RR 10, a genome-scale metabolic model of Stenotrophomonas maltophilia RR 10, version 2.01. It holds 9 reactions and 30 genes.

1. Carbamoyl-Phosphate Synthase (Glutamine-Hydrolysing), EC 6.3.5.5
   2 ATP + L-glutamine + Water + Bicarbonate -> 2 ADP + Carbamoyl phosphate + L-glutamate + 2 proton + hydrogenphosphate  (cytosol)
   Genes: (STMAL_RS0118015 or STMAL_RS0100060) and (STMAL_RS0100055 or STMAL_RS0118025)
   Rhea 18636; KEGG R00575; MetaNetX MNXR96485

2. aspartate carbamoyltransferase, EC 2.1.3.2
   L-aspartate + Carbamoyl phosphate -> N-Carbamoyl-L-aspartate + proton + hydrogenphosphate  (cytosol)
   Genes: STMAL_RS0107130 or WP_019337122.1
   Rhea 20016; KEGG R01397; MetaNetX MNXR96080

3. Dihydroorotase, EC 3.5.2.3
   (S)-dihydroorotate + Water <-> N-Carbamoyl-L-aspartate + proton  (cytosol)
   Genes: (STMAL_RS0104525 or WP_005417725.1) or (STMAL_RS0108260 or WP_019337288.1)
   Rhea 24299; KEGG R01993; MetaNetX MNXR97428

4. CTP Synthase (Glutamine), EC 6.3.4.2
   ATP + L-glutamine + Water + UTP -> ADP + CTP + L-glutamate + 2 proton + hydrogenphosphate  (cytosol)
   Genes: STMAL_RS0115360 or (WP_029550674.1_B or WP_029550674.1_A or STMAL_RS0104485 or STMAL_RS0102985)
   Rhea 26429; KEGG R00573; MetaNetX MNXR96945

5. dihydoorotic acid dehydrogenase (quinone8), EC 1.3.5.2
   (S)-dihydroorotate + Ubiquinone-8 -> Orotate + Ubiquinol-8  (cytosol)
   Genes: WP_019338595.1 or STMAL_RS0117375
   MetaNetX MNXR68704

6. Orotidine-5-phosphate pyrophosphate phosphoribosyltransferase, EC 2.4.2.10
   Orotate + 5-Phospho-alpha-D-ribose 1-diphosphate -> Orotidine 5-phosphate + Diphosphate  (cytosol)
   Genes: WP_010483938.1 or WP_029550692.1 or STMAL_RS0100900
   MetaNetX MNXR69599

7. Orotidine-5-Phosphate Decarboxylase, EC 4.1.1.23
   proton + Orotidine 5-phosphate -> Carbon dioxide + UMP  (cytosol)
   Genes: STMAL_RS0114770 or WP_019338154.1
   Rhea 11599; KEGG R00965; MetaNetX MNXR102190

8. dihydroorotic acid (menaquinone-8), EC 1.3.5.2
   (S)-dihydroorotate + Menaquinone 8 -> Menaquinol 8 + Orotate  (cytosol)
   Genes: STMAL_RS0117375 or WP_019338595.1
   MetaNetX MNXR26702

9. yUMP synthetase, EC 4.2.1.70
   alpha-D-Ribose 5-phosphate + uracil <-> Water + Pseudouridine 5-phosphate  (cytosol)
   Genes: (STMAL_RS0105255 and STMAL_RS0103080) or (STMAL_RS0101310 and STMAL_RS0103825 and STMAL_RS0101465 and (WP_019336761.1 or STMAL_RS0103950) and unknown gene and STMAL_RS0113545)
   MetaNetX MNXR70083

Genes: STMAL_RS0107130, WP_019337122.1, STMAL_RS0118015, STMAL_RS0100060, STMAL_RS0100055, STMAL_RS0118025, STMAL_RS0115360, WP_029550674.1_B, WP_029550674.1_A, STMAL_RS0104485, STMAL_RS0102985, WP_019338595.1, STMAL_RS0117375, STMAL_RS0104525, WP_005417725.1, STMAL_RS0108260, WP_019337288.1, STMAL_RS0114770, WP_019338154.1, WP_010483938.1, WP_029550692.1, STMAL_RS0100900, STMAL_RS0105255, STMAL_RS0103080, STMAL_RS0101310, STMAL_RS0103825, STMAL_RS0101465, WP_019336761.1, STMAL_RS0103950, STMAL_RS0113545